One subsystem of AGORA2 Escherichia coli DEC8A, a genome-scale metabolic model of Escherichia coli DEC8A, version 2.01: 17 reactions and 21 genes.

1. galactose-6-phosphate isomerase, EC 5.3.1.26
   6-Phospho-D-galactose <=> D-Tagatose 6-phosphate  (cytosol)
   Genes: WP_000151740.1 or ECDEC8A_RS25210

2. Galactitol-1-phosphate dehydrogenase, EC 1.1.1.251
   Galactitol 1-phosphate + Nicotinamide adenine dinucleotide <=> proton + Nicotinamide adenine dinucleotide - reduced + D-Tagatose 6-phosphate  (cytosol)
   Genes: (ECDEC8A_RS14470 or WP_000844219.1) or (ECDEC8A_RS14470 or WP_000844219.1)

3. galactonate dehydratase, EC 4.2.1.6
   D-Galactonate => 2-Dehydro-3-deoxy-D-galactonate + Water  (cytosol)
   Genes: ECDEC8A_RS06430 or ECDEC8A_RS06430

4. 2-dehydro-3-deoxygalactonokinase, EC 2.7.1.58
   2-Dehydro-3-deoxy-D-galactonate + ATP => 2-Dehydro-3-deoxy-D-galactonate 6-phosphate + ADP + proton  (cytosol)
   Genes: ECDEC8A_RS06420

5. 2-dehydro-3-deoxy-6-phosphogalactonate aldolase, EC 4.1.2.21
   2-Dehydro-3-deoxy-D-galactonate 6-phosphate <=> Glyceraldehyde 3-phosphate + Pyruvate  (cytosol)
   Genes: ECDEC8A_RS06425 or ECDEC8A_RS09630

6. Tagatose-bisphosphate aldolase, EC 4.1.2.40
   D-Tagatose 1,6-biphosphate <=> Dihydroxyacetone phosphate + Glyceraldehyde 3-phosphate  (cytosol)
   Genes: ECDEC8A_RS09245

7. galactitol-1-phosphate:NAD+ oxidoreductase
   Galactitol 1-phosphate + Nicotinamide adenine dinucleotide <=> L-Tagatose 6-phosphate + Nicotinamide adenine dinucleotide - reduced  (cytosol)
   Genes: ECDEC8A_RS14470 or WP_000844219.1

8. 3-Ketolactose galactohydrolase
   3-Ketolactose + Water <=> 3-Keto-beta-D-galactose + beta D-glucose  (cytosol)
   Genes: ECDEC8A_RS23405

9. b-galactosidase, EC 3.2.1.23
   Water + Lactose => D-Galactose + D-glucose  (cytosol)
   Genes: ECDEC8A_RS23405 or ECDEC8A_RS23405

10. D-Galactose:NAD+ 1-oxidoreductase
   D-Galactose + proton + Nicotinamide adenine dinucleotide - reduced <=> galactitol + Nicotinamide adenine dinucleotide  (cytosol)
   Genes: WP_001058807.1

11. D-Galactose:NADP+ 1-Oxidoreductase, EC 1.1.1.21
   D-Galactose + proton + Nicotinamide adenine dinucleotide phosphate - reduced <=> galactitol + Nicotinamide adenine dinucleotide phosphate  (cytosol)
   Genes: WP_001058807.1

12. Galactokinase, EC 2.7.1.6
   ATP + D-Galactose => ADP + D-galactopyranose 1-phosphate + proton  (cytosol)
   Genes: WP_000053446.1 or ECDEC8A_RS21495

13. Galactose-1-Phosphate Uridylyltransferase, EC 2.7.7.10, 2.7.7.64
   D-galactopyranose 1-phosphate + proton + UTP <=> Diphosphate + UDP-D-galactose(2-)  (cytosol)
   Genes: WP_000191531.1 or ECDEC8A_RS21490

14. UDPglucose 4-Epimerase, EC 5.1.3.2
   UDPglucose <=> UDP-D-galactose(2-)  (cytosol)
   Genes: WP_001265438.1 or ECDEC8A_RS21485

15. UDPglucose-Hexose-1-Phosphate Uridylyltransferase, EC 2.7.7.12
   D-galactopyranose 1-phosphate + UDPglucose <=> D-Glucose 1-phosphate + UDP-D-galactose(2-)  (cytosol)

16. UTP-Glucose-1-Phosphate Uridylyltransferase, EC 2.7.7.9
   D-Glucose 1-phosphate + proton + UTP <=> Diphosphate + UDPglucose  (cytosol)
   Genes: ECDEC8A_RS14655 or WP_000718995.1 or ECDEC8A_RS19070

17. 1,4-Lactone hydroxyacylhydrolase
   1,4-Lactone + Water <=> 4-Hydroxyacid + proton  (cytosol)
   Genes: WP_000635557.1

Genes: ECDEC8A_RS06420, ECDEC8A_RS06425, ECDEC8A_RS09630, WP_001058807.1, WP_000151740.1, ECDEC8A_RS25210, ECDEC8A_RS06430, WP_000053446.1, ECDEC8A_RS21495, WP_000191531.1, ECDEC8A_RS21490, ECDEC8A_RS14655, WP_000718995.1, ECDEC8A_RS19070, ECDEC8A_RS14470, WP_000844219.1, ECDEC8A_RS23405, WP_000635557.1, ECDEC8A_RS09245, WP_001265438.1, ECDEC8A_RS21485

Subsystem: Galactose metabolism